One subsystem of BV (cumbof/muODE), a genome-scale metabolic model of an organism or community that the file does not name: 47 reactions and 8 genes.

1. sucrose glucohydrolase, EC 3.2.1.26, 3.2.1.48
   H2O + Sucrose => D-Glucose + D-Fructose  (cytosol)
   Genes: CP000139_1_1692 or CP000139_1_1842 or CP000139_1_218 or CP000139_1_504

2. ATP:D-glucose 6-phosphotransferase, EC 2.7.1.1, 2.7.1.2
   D-Glucose + ATP => H+ + ADP + D-glucose-6-phosphate  (cytosol)
   Genes: CP000139_1_198

3. D-glucose-6-phosphate aldose-ketose-isomerase, EC 5.3.1.9
   D-glucose-6-phosphate <=> D-fructose-6-phosphate  (cytosol)
   Genes: CP000139_1_1124 or CP000139_1_1827 or CP000139_1_4136

4. beta-D-Glucose 6-phosphate ketol-isomerase, EC 5.3.1.9
   beta-D-Glucose 6-phosphate <=> D-fructose-6-phosphate  (cytosol)
   Genes: CP000139_1_1124 or CP000139_1_1827 or CP000139_1_4136

5. alpha-D-Glucose 6-phosphate ketol-isomerase, EC 5.3.1.9
   D-glucose-6-phosphate <=> beta-D-Glucose 6-phosphate  (cytosol)
   Genes: CP000139_1_1124 or CP000139_1_1827 or CP000139_1_4136

6. ITP:D-glucose 6-phosphotransferase, EC 2.7.1.1, 2.7.1.2
   D-Glucose + ITP => H+ + D-glucose-6-phosphate + IDP  (cytosol)
   Genes: CP000139_1_198

7. dATP:D-glucose 6-phosphotransferase, EC 2.7.1.1, 2.7.1.2
   D-Glucose + dATP => H+ + D-glucose-6-phosphate + dADP  (cytosol)
   Genes: CP000139_1_198

8. ATP:D-fructose 6-phosphotransferase, EC 2.7.1.1, 2.7.1.2
   ATP + D-Fructose => H+ + ADP + D-fructose-6-phosphate  (cytosol)
   Genes: CP000139_1_198

9. ITP:D-fructose 6-phosphotransferase, EC 2.7.1.1, 2.7.1.2
   D-Fructose + ITP => H+ + IDP + D-fructose-6-phosphate  (cytosol)
   Genes: CP000139_1_198

10. dATP:D-fructose 6-phosphotransferase, EC 2.7.1.1, 2.7.1.2
   D-Fructose + dATP => H+ + D-fructose-6-phosphate + dADP  (cytosol)
   Genes: CP000139_1_198

11. ATP:D-fructose 6-phosphotransferase, EC 2.7.1.1, 2.7.1.2
   ATP + D-Fructose => H+ + ADP + 6-O-phosphonato-beta-D-fructofuranose  (cytosol)
   Genes: CP000139_1_198

12. alpha-D-Glucose 6-phosphate ketol-isomerase, EC 5.3.1.9
   6-O-phosphonato-alpha-D-glucopyranose <=> 6-O-phosphonato-beta-D-fructofuranose  (cytosol)
   Genes: CP000139_1_1124 or CP000139_1_1827 or CP000139_1_4136

13. ITP:D-fructose 6-phosphotransferase, EC 2.7.1.1, 2.7.1.2
   D-Fructose + ITP => H+ + IDP + 6-O-phosphonato-beta-D-fructofuranose  (cytosol)
   Genes: CP000139_1_198

14. dATP:D-fructose 6-phosphotransferase, EC 2.7.1.1, 2.7.1.2
   D-Fructose + dATP => H+ + dADP + 6-O-phosphonato-beta-D-fructofuranose  (cytosol)
   Genes: CP000139_1_198

15. ATP:D-mannose 6-phosphotransferase, EC 2.7.1.1, 2.7.1.2
   ATP + D-Mannose => H+ + ADP + D-mannose-6-phosphate  (cytosol)
   Genes: CP000139_1_198

16. ITP:D-mannose 6-phosphotransferase, EC 2.7.1.1, 2.7.1.2
   ITP + D-Mannose => H+ + IDP + D-mannose-6-phosphate  (cytosol)
   Genes: CP000139_1_198

17. dATP:D-mannose 6-phosphotransferase, EC 2.7.1.1, 2.7.1.2
   dATP + D-Mannose => H+ + dADP + D-mannose-6-phosphate  (cytosol)
   Genes: CP000139_1_198

18. ATP:beta-D-glucose 6-phosphotransferase, EC 2.7.1.1, 2.7.1.2
   beta-D-Glucose + ATP => H+ + ADP + beta-D-Glucose 6-phosphate  (cytosol)
   Genes: CP000139_1_198

19. ATP:D-glucosamine 6-phosphotransferase, EC 2.7.1.1, 2.7.1.2
   ATP + GLUM => H+ + ADP + D-Glucosamine phosphate  (cytosol)
   Genes: CP000139_1_198

20. ITP:D-glucosamine 6-phosphotransferase, EC 2.7.1.1, 2.7.1.2
   ITP + GLUM => H+ + IDP + D-Glucosamine phosphate  (cytosol)
   Genes: CP000139_1_198

21. dATP:D-glucosamine 6-phosphotransferase, EC 2.7.1.1, 2.7.1.2
   dATP + GLUM => H+ + D-Glucosamine phosphate + dADP  (cytosol)
   Genes: CP000139_1_198

22. Raffinose fructohydrolase, EC 3.2.1.26, 3.2.1.48
   H2O + Melitose => D-Fructose + Melibiose  (cytosol)
   Genes: CP000139_1_1692

23. ATP:D-hexose 6-phosphotransferase, EC 2.7.1.1, 2.7.1.2
   ATP + D-Hexose => ADP + D-Hexose 6-phosphate  (cytosol)
   Genes: CP000139_1_198

24. ITP:D-hexose 6-phosphotransferase, EC 2.7.1.1, 2.7.1.2
   ITP + D-Hexose => IDP + D-Hexose 6-phosphate  (cytosol)
   Genes: CP000139_1_198

25. dATP:D-hexose 6-phosphotransferase, EC 2.7.1.1, 2.7.1.2
   dATP + D-Hexose => dADP + D-Hexose 6-phosphate  (cytosol)
   Genes: CP000139_1_198

26. ATP:D-hexose 6-phosphotransferase, EC 2.7.1.1, 2.7.1.2
   ATP + Sorbitol => H+ + ADP + Sorbitol 6-phosphate  (cytosol)
   Genes: CP000139_1_198

27. ITP:D-hexose 6-phosphotransferase, EC 2.7.1.1, 2.7.1.2
   ITP + Sorbitol => H+ + IDP + Sorbitol 6-phosphate  (cytosol)
   Genes: CP000139_1_198

28. dATP:D-hexose 6-phosphotransferase, EC 2.7.1.1, 2.7.1.2
   dATP + Sorbitol => H+ + dADP + Sorbitol 6-phosphate  (cytosol)
   Genes: CP000139_1_198

29. Stachyose fructohydrolase, EC 3.2.1.26, 3.2.1.48
   H2O + Stachyose => D-Fructose + Manninotriose  (cytosol)
   Genes: CP000139_1_1692

30. Sucrose 6-phosphate fructohydrolase, EC 3.2.1.26, 3.2.1.48
   H2O + 6-Phosphosucrose => D-glucose-6-phosphate + D-Fructose  (cytosol)
   Genes: CP000139_1_1692

31. ITP:D-glucose 6-phosphotransferase, EC 2.7.1.1, 2.7.1.2
   beta-D-Glucose + ITP => H+ + IDP + beta-D-Glucose 6-phosphate  (cytosol)
   Genes: CP000139_1_198

32. sucrose alpha-glucohydrolase, EC 3.2.1.26, 3.2.1.48
   H2O + Sucrose => ALPHA-D-GLUCOSE + FRUCTOSE  (cytosol)
   Genes: CP000139_1_1692

33. ITP:D-glucose 6-phosphotransferase, EC 2.7.1.1, 2.7.1.2
   ITP + ALPHA-D-GLUCOSE => H+ + IDP + 6-O-phosphonato-alpha-D-glucopyranose  (cytosol)
   Genes: CP000139_1_198

34. dATP:D-glucose 6-phosphotransferase, EC 2.7.1.1, 2.7.1.2
   dATP + ALPHA-D-GLUCOSE => H+ + dADP + 6-O-phosphonato-alpha-D-glucopyranose  (cytosol)
   Genes: CP000139_1_198

35. ATP:alpha-D-glucose 6-phosphotransferase, EC 2.7.1.1, 2.7.1.2
   ATP + ALPHA-D-GLUCOSE => H+ + ADP + 6-O-phosphonato-alpha-D-glucopyranose  (cytosol)
   Genes: CP000139_1_198

36. ATP:D-fructose 6-phosphotransferase, EC 2.7.1.1, 2.7.1.2
   ATP + FRUCTOSE => H+ + ADP + 6-O-phosphonato-beta-D-fructofuranose  (cytosol)
   Genes: CP000139_1_198

37. dATP:D-glucose 6-phosphotransferase, EC 2.7.1.1, 2.7.1.2
   beta-D-Glucose + dATP => H+ + dADP + beta-D-Glucose 6-phosphate  (cytosol)
   Genes: CP000139_1_198

38. ATP:D-mannose 6-phosphotransferase, EC 2.7.1.1, 2.7.1.2
   ATP + ALPHA-D-MANNOSE => H+ + ADP + D-mannose-6-phosphate  (cytosol)
   Genes: CP000139_1_198

39. ATP:D-mannose 6-phosphotransferase, EC 2.7.1.1, 2.7.1.2
   ATP + beta-D-Mannose => H+ + ADP + D-mannose-6-phosphate  (cytosol)
   Genes: CP000139_1_198

40. ITP:D-mannose 6-phosphotransferase, EC 2.7.1.1, 2.7.1.2
   ITP + ALPHA-D-MANNOSE => H+ + IDP + D-mannose-6-phosphate  (cytosol)
   Genes: CP000139_1_198

41. ITP:D-mannose 6-phosphotransferase, EC 2.7.1.1, 2.7.1.2
   ITP + beta-D-Mannose => H+ + IDP + D-mannose-6-phosphate  (cytosol)
   Genes: CP000139_1_198

42. dATP:D-mannose 6-phosphotransferase, EC 2.7.1.1, 2.7.1.2
   dATP + ALPHA-D-MANNOSE => H+ + dADP + D-mannose-6-phosphate  (cytosol)
   Genes: CP000139_1_198

43. dATP:D-mannose 6-phosphotransferase, EC 2.7.1.1, 2.7.1.2
   dATP + beta-D-Mannose => H+ + dADP + D-mannose-6-phosphate  (cytosol)
   Genes: CP000139_1_198

44. ATP:D-glucosamine 6-phosphotransferase, EC 2.7.1.1, 2.7.1.2
   ATP + beta-D-Glucosamine => H+ + ADP + D-Glucosamine phosphate  (cytosol)
   Genes: CP000139_1_198

45. ITP:D-glucosamine 6-phosphotransferase, EC 2.7.1.1, 2.7.1.2
   ITP + beta-D-Glucosamine => H+ + IDP + D-Glucosamine phosphate  (cytosol)
   Genes: CP000139_1_198

46. dATP:D-glucosamine 6-phosphotransferase, EC 2.7.1.1, 2.7.1.2
   dATP + beta-D-Glucosamine => H+ + D-Glucosamine phosphate + dADP  (cytosol)
   Genes: CP000139_1_198

47. R06102, EC 3.2.1.26, 3.2.1.48
   H2O + 6-Phosphosucrose => 6-O-phosphonato-alpha-D-glucopyranose + FRUCTOSE  (cytosol)
   Genes: CP000139_1_1692

Genes: CP000139_1_198, CP000139_1_1124, CP000139_1_1827, CP000139_1_4136, CP000139_1_1692, CP000139_1_1842, CP000139_1_218, CP000139_1_504

Subsystem: sucrose degradation III (sucrose invertase)